One subsystem of 1236608.7 (emmamglass/PATHGENN), a genome-scale metabolic model of Moraxella catarrhalis BBH18: 12 reactions and 13 genes.
The model file names no subsystems; reactions are grouped by the subsystem or pathway that their identifiers have in BiGG, VMH, KEGG or MetaCyc, so a group may be only a fragment of its pathway.
Identifiers like mct:MCR_0327 are KEGG genes, often of other species, which seem to stand in for this genome's matching genes.

1. Isocitrate Dehydrogenase (Nadp+), EC 1.1.1.42
   NADP + Isocitrate => NADPH + CO2 + 2-Oxoglutarate  (cytosol)
   Genes: mct:MCR_0327

2. S-adenosylmethioninamine:cadaverine 3-aminopropyltransferase, EC 2.5.1.16
   Cadaverine + S-Adenosylmethioninamine <=> Aminopropylcadaverine + H+ + 5-Methylthioadenosine  (cytosol)
   Genes: ppun:PP4_30960

3. (5-Glutamyl)-peptide:amino-acid 5-glutamyltransferase, EC 2.3.2.2
   R-S-Glutathione + H2O <=> R-S-Cysteinylglycine + L-Glutamate  (cytosol)
   Genes: nmd:NMBG2136_1006 or ngk:NGK_0941 or nmw:NMAA_0824

4. Glutathione Gamma-Glutamylaminopeptidase, EC 2.3.2.2, 3.4.19.13
   H2O + GSH <=> L-Glutamate + Cys-Gly  (cytosol)
   Genes: nmd:NMBG2136_1006 or ngk:NGK_0941 or nmw:NMAA_0824

5. Gamma-Glutamylcysteine Synthetase, EC 6.3.2.2
   ATP + L-Glutamate + L-Cysteine => ADP + Phosphate + H+ + gamma-Glutamylcysteine  (cytosol)
   Genes: mct:MCR_0036

6. Glutathione Synthase, EC 6.3.2.3
   gamma-Glutamylcysteine + ATP + Glycine => ADP + Phosphate + GSH + H+  (cytosol)
   Genes: mct:MCR_0279

7. Glutathione:L-Amino-Acid 5-Glutamyltransferase, EC 2.3.2.2
   L-Amino acid + GSH <=> (5-L-Glutamyl)-L-amino acid + Cys-Gly  (cytosol)
   Genes: nmd:NMBG2136_1006 or ngk:NGK_0941 or nmw:NMAA_0824

8. L-cysteinylglycine dipeptidase, EC 3.4.11.1, 3.4.11.2, 3.4.11.23
   Cys-Gly + H2O <=> L-Cysteine + Glycine  (cytosol)
   Genes: mct:MCR_1376 or mct:MCR_0206 or mct:MCR_1817

9. Cytosol Aminopeptidase, EC 3.4.11.1, 3.4.11.2, 3.4.11.23
   R-S-Cysteinylglycine + H2O <=> Glycine + R-S-Alanine  (cytosol)
   Genes: mct:MCR_1376 or mct:MCR_0206 or mct:MCR_1817

10. Glutathione Reductase (Nadph), EC 1.6.4.2, 1.8.1.7
   Oxidized glutathione + NADPH + H+ <=> NADP + 2 GSH  (cytosol)
   Genes: llm:llmg_2331 or mct:MCR_0260

11. gamma-L-Glutamyl-L-cysteinyl-glycine:spermidine ligase (ADP-forming), EC 6.3.1.8, 6.3.1.9
   ATP + GSH + Spermidine => Glutathionylspermidine + ADP + Phosphate + H+  (cytosol)
   Genes: phau:PH4a_10915

12. gamma-L-Glutamyl-L-cysteinyl-glycine:spermidine amidase, EC 3.5.1.-, 3.5.1.78
   H2O + Glutathionylspermidine <=> GSH + Spermidine  (cytosol)
   Genes: phau:PH4a_10915

Genes: mct:MCR_0327, mct:MCR_1376, mct:MCR_0206, mct:MCR_1817, ppun:PP4_30960, nmd:NMBG2136_1006, ngk:NGK_0941, nmw:NMAA_0824, llm:llmg_2331, mct:MCR_0260, phau:PH4a_10915, mct:MCR_0279, mct:MCR_0036

Subsystem: Glutathione metabolism